Cardiolipin Biosynthesis CL(16:0/16:1(9Z)/18:2(9Z,11Z)/16:1(9Z)) (SMP0301692)

Organism: Mus musculus
Category: Metabolite Pathway / Metabolic

Summary
Cardiolipin (CL) is an important component of the inner mitochondrial membrane where it constitutes about 20% of the total lipid composition. It is essential for the optimal function of numerous enzymes that are involved in mitochondrial energy metabolism (Wikipedia). Cardiolipin biosynthesis occurs mainly in the mitochondria, but there also exists an alternative synthesis route for CDP-diacylglycerol that takes place in the endoplasmic reticulum. This second route may supplement this pathway. All membrane-localized enzymes are coloured dark green in the image. First, dihydroxyacetone phosphate (or glycerone phosphate) from glycolysis is used by the cytosolic enzyme glycerol-3-phosphate dehydrogenase [NAD(+)] to synthesize sn-glycerol 3-phosphate. Second, the mitochondrial outer membrane enzyme glycerol-3-phosphate acyltransferase esterifies an acyl-group to the sn-1 position of sn-glycerol 3-phosphate to form 1-acyl-sn-glycerol 3-phosphate (lysophosphatidic acid or LPA). Third, the enzyme 1-acyl-sn-glycerol-3-phosphate acyltransferase converts LPA into phosphatidic acid (PA or 1,2-diacyl-sn-glycerol 3-phosphate) by esterifying an acyl-group to the sn-2 position of the glycerol backbone. PA is then transferred to the inner mitochondrial membrane to continue cardiolipin synthesis. Fourth, magnesium-dependent phosphatidate cytidylyltransferase catalyzes the conversion of PA into CDP-diacylglycerol. Fifth, CDP-diacylglycerol--glycerol-3-phosphate 3-phosphatidyltransferase synthesizes phosphatidylglycerophosphate (PGP). Sixth, phosphatidylglycerophosphatase and protein-tyrosine phosphatase dephosphorylates PGP to form phosphatidylglycerol (PG). Last, cardiolipin synthase catalyzes the synthesis of cardiolipin by transferring a phosphatidyl group from a second CDP-diacylglycerol to PG. It requires a divalent metal cation cofactor.

Reactions among these elements
1. Dihydroxyacetone phosphate + NADH => Glycerol 3-phosphate + NAD; catalysed by Glycerol-3-phosphate dehydrogenase [NAD(+)], cytoplasmic (Gpd1)

Proteins
Glycerol-3-phosphate dehydrogenase [NAD(+)], cytoplasmic (Gpd1, P13707); Glycerol-3-phosphate dehydrogenase [NAD(+)], cytoplasmic (Gpd1, Q5DTS5); 1-Acyl-sn-glycerol-3-phosphate acyltransferase epsilon (Agpat5, Q9D1E8); 1-acyl-sn-glycerol-3-phosphate acyltransferase epsilon (Agpat5, Q8CGN6); Phosphatidate cytidylyltransferase 2 (Cds2, Q99L43); Phosphatidate cytidylyltransferase 2 (Cds2, Q6NSU1); CDP-diacylglycerol--glycerol-3-phosphate 3-phosphatidyltransferase, mitochondrial (Pgs1, Q8BHF7); CDP-diacylglycerol--glycerol-3-phosphate 3-phosphatidyltransferase, mitochondrial (Pgs1, Q8R4R7); Phosphatidylglycerophosphatase and protein-tyrosine phosphatase 1 (Ptpmt1, Q66GT5); Phosphatidylglycerophosphatase and protein-tyrosine phosphatase 1 (Ptpmt1, Q9D622); Glycerol-3-phosphate acyltransferase; Cardiolipin synthase

Genes in the diagram
Gpam, Crls1

Metabolites
CDP-DG(14:0/14:0); CDP-DG(16:0/14:0); Coenzyme A; Cytidine monophosphate; Cytidine triphosphate; Dihydroxyacetone phosphate; Glycerol 3-phosphate; Hydrogen Ion; LysoPA(16:0/0:0); NAD; NADH; Oleoyl-CoA; PA(16:0/14:0); PG(16:0/16:0); PGP(16:0/14:0); Phosphate; Pyrophosphate; Tetradecanoyl-CoA ; Water

References
PMID 3027100, PMID 3755721, PMID 3015943, PMID 1721057, PMID 16682971, PMID 16141072